AGORA2 Staphylococcus aureus KT 314250: Drug metabolism
Organism: Staphylococcus aureus KT 314250
4 reactions and 3 genes.

- 5-Aminosalicylic Acid (Mesalamine) [extracellular space] + Acetyl-CoA [cytosol] -> N-Acetyl-5-Aminosalicylic Acid [extracellular space] + CoA [cytosol]. 5-aminosalicylic acid acetylation, encoded by 1231383.3.838_49.peg.
- O2 [extracellular space] + R788 (Fostamatinib) [extracellular space] -> CO2 [extracellular space] + H+ [cytosol] + phosphate [cytosol] + R406 [extracellular space]. Glycerone Phosphate Phosphohydrolase (Fostamatinib), encoded by 1231383.3.909.peg.
- Gemcitabine + H2O + H+ -> 2,2-Difluorodeoxyuridine + Ammonium in the cytosol. Cytidine Deaminase (Gemcitabine), encoded by 1231383.3.583.peg.
- Acetyl-CoA [cytosol] + Isoniazid [extracellular space] <-> N-Acetylisoniazid [extracellular space] + CoA [cytosol]. 5-aminosalicylic acid acetylation, encoded by 1231383.3.838_49.peg.

Genes: 1231383.3.838_49.peg, 1231383.3.909.peg, 1231383.3.583.peg